Sulfur metabolism in Salmonella enterica subsp enterica serovar Enteritidis str CDC 2010K 1747
Subsystem of AGORA2 Salmonella enterica subsp enterica serovar Enteritidis str CDC 2010K 1747, a genome-scale metabolic model of Salmonella enterica subsp enterica serovar Enteritidis str CDC 2010K 1747, version 2.01. It holds 6 reactions and 8 genes.

reaction | equation | compartment | EC | gene rule | PMID
APSRmq: Adenosine phosphosulfate reductase (Menaquinol) | Menaquinol 8 + Phosphoadenosine phosphosulfate → 2 H+ + Menaquinone 8 + adenosine 3,5-bismonophosphate(4-) + Sulfite | cytosol | 1.8.4.8 | 885387.3.4327_12.peg | -
SULRi: sulfite reductase (NADPH2) | 5 H+ + 3 NADPH + Sulfite → 3 H2O + Hydrogen sulfide + 3 NADP+ | cytosol | 1.8.1.2 | 885387.3.4328_14.peg or 885387.3.4329_15.peg | -
THSFST: Thiosulfate Sulfurtransferase | hydrogen cyanide + thiosulfate(2-) ⇌ H+ + Sulfite + thiocyanate | cytosol | 2.8.1.1 | SEEE1747_RS40120 | -
SADT2: Sulfate adenyltransferase | ATP + GTP + H2O + sulfate → 5-adenylyl sulfate(2-) + GDP + phosphate + Diphosphate | cytosol | 2.7.7.4 | SEEE1747_RS44240 and SEEE1747_RS44245 | -
PAAMOR: AMP,sulfite:thioredoxin-disulfide oxidoreductase(adenosine-5-phosphosulfate-forming) | H2O + Phosphoadenosine phosphosulfate + Reduced thioredoxin → AMP + 2 H+ + phosphate + Sulfite + Oxidized thioredoxin | cytosol | 1.8.4.10 | unknown gene and SEEE1747_RS44300 | -
TRDRr: Thioredoxin reductase (EC 1.8.1.9) | H+ + NADPH + Oxidized thioredoxin ⇌ NADP+ + Reduced thioredoxin | cytosol | 1.8.1.9 | SEEE1747_RS33445 | -

Genes: 885387.3.4327_12.peg, SEEE1747_RS44300, SEEE1747_RS44240, SEEE1747_RS44245, 885387.3.4328_14.peg, 885387.3.4329_15.peg, SEEE1747_RS40120, SEEE1747_RS33445